iSMUL-20150520-smul33 (euba/BacArena): palmitoleate biosynthesis I
Organism: an organism or community that the file does not name
9 reactions and 12 genes.

reaction | equation | compartment | EC | gene rule | PMID
beta-ketoacyl-[acyl-carrier-protein] synthase I EC-2.3.1.41 | a cis-Δ5-dodecenoyl-[acp] + H+ + a malonyl-[acp] → a holo-[acyl-carrier protein] + CO2 + a 3-oxo-cis-Δ7-tetradecenoyl-[acp] | cytosol | - | SMUL_2935 or SMUL_2936 or SMUL_2526 or SMUL_0308 | -
3-oxoacyl-[acyl-carrier-protein] reductase EC-1.1.1.100 | H+ + a 3-oxo-cis-Δ7-tetradecenoyl-[acp] + NADPH → NADP+ + a 3R-hydroxy cis Δ7-tetradecenoyl-[acp] | cytosol | - | SMUL_1469 or SMUL_1699 or SMUL_2528 or SMUL_2929 or SMUL_3179 | -
3-hydroxyacyl-[acyl-carrier-protein] dehydratase EC-4.2.1.59 | a 3R-hydroxy cis Δ7-tetradecenoyl-[acp] → a trans-Δ3-cis-Δ7-tetradecenoyl-[acp] + H2O | cytosol | - | SMUL_0245 | -
enoyl-[acyl-carrier-protein] reductase (NADH) EC-1.3.1.9 | H+ + a trans-Δ3-cis-Δ7-tetradecenoyl-[acp] + NADH → a cis-Δ7-tetradecenoyl-[acp] + NAD+ | cytosol | - | SMUL_0580 | -
beta-ketoacyl-[acyl-carrier-protein] synthase I EC-2.3.1.41 | H+ + a malonyl-[acp] + a cis-Δ7-tetradecenoyl-[acp] → a 3-oxo-cis-Δ9-hexadecenoyl-[acp] + a holo-[acyl-carrier protein] + CO2 | cytosol | - | SMUL_2935 or SMUL_2936 or SMUL_2526 or SMUL_0308 | -
3-oxoacyl-[acyl-carrier-protein] reductase EC-1.1.1.100 | H+ + a 3-oxo-cis-Δ9-hexadecenoyl-[acp] + NADPH → a 3R-hydroxy cis Δ9-hexadecenoyl-[acp] + NADP+ | cytosol | - | SMUL_3179 or SMUL_2929 or SMUL_2528 or SMUL_1699 or SMUL_1469 | -
3-hydroxyacyl-[acyl-carrier-protein] dehydratase EC-4.2.1.59 | a 3R-hydroxy cis Δ9-hexadecenoyl-[acp] → H2O + a trans-Δ3-cis-Δ9-hexadecenoyl-[acp] | cytosol | - | SMUL_0245 | -
enoyl-[acyl-carrier-protein] reductase (NADH) EC-1.3.1.9 | H+ + a trans-Δ3-cis-Δ9-hexadecenoyl-[acp] + NADH → NAD+ + a palmitoleoyl-[acp] | cytosol | - | SMUL_0580 | -
oleoyl-[acyl-carrier-protein] hydrolase EC-3.1.2.14 | a palmitoleoyl-[acp] + H2O → palmitoleate + H+ + a holo-[acyl-carrier protein] | cytosol | - | SMUL_1037 | -

Genes: SMUL_1469, SMUL_1699, SMUL_2528, SMUL_2929, SMUL_3179, SMUL_1037, SMUL_0245, SMUL_0580, SMUL_2935, SMUL_2936, SMUL_2526, SMUL_0308